Transport, Outer Membrane in an organism or community that the file does not name
Subsystem of JX_bin_9_pep (JianfengLiu1/Biohydrogen_GEMs_iMeta), a genome-scale metabolic model of an organism or community that the file does not name. It holds 6 reactions and 2 genes.
The model file names no subsystems; reactions are grouped by the subsystem or pathway that their identifiers have in BiGG, VMH, KEGG or MetaCyc, so a group may be only a fragment of its pathway.

reaction | equation | compartment | EC | gene rule | PMID
Deoxyadenosine transport via diffusion (extracellular to periplasm) | Deoxyadenosine [extracellular space] <-> Deoxyadenosine [periplasm] | several | - | - | -
Deoxycytidine transport via diffusion (extracellular to periplasm) | Deoxycytidine [extracellular space] <-> Deoxycytidine [periplasm] | several | - | - | -
Deoxyuridine transport via diffusion (extracellular to periplasm) | Deoxyuridine [extracellular space] <-> Deoxyuridine [periplasm] | several | - | - | -
1-O-methyl-Beta-D-glucuronate via diffusion (extracellular) | 1-O-methyl-Beta-D-glucuronate [extracellular space] <-> 1-O-methyl-Beta-D-glucuronate [periplasm] | several | - | - | -
Novobiocin transport via diffusion (extracellular to periplasm) | Novobiocin [extracellular space] <-> Novobiocin [periplasm] | several | - | none (spontaneous) | -
Novobiocin transport via TolC system | H+ [periplasm] + Novobiocin [periplasm] -> H+ [cytosol] + Novobiocin [extracellular space] | several | - | JX_bin_9_GM000192 or JX_bin_9_GM000519 | -